KBase model GCF_000018605.1: Pantothenate and CoA biosynthesis
Organism: Petrotoga mobilis SJ95
12 reactions and 7 genes.
The model file names no subsystems; reactions are grouped by the subsystem or pathway that their identifiers have in BiGG, VMH, KEGG or MetaCyc, so a group may be only a fragment of its pathway.

1. CoA:apo-[acyl-carrier-protein] pantetheinephosphotransferase (rxn06023_c0), EC 2.7.8.-, 2.7.8.7
   CoA + apo-ACP ⇌ Adenosine 3-5-bisphosphate + ACP  (cytosol)
   Genes: PMOB_RS05160
   KEGG R01625

2. acyl carrier protein synthase, mitochondrial (rxn09532_c0)
   Adenosine 3-5-bisphosphate + 2 H+ + Phosphopantetheine → H2O + CoA  (cytosol)

3. ATP:pantothenate 4'-phosphotransferase (rxn12510_c0), EC 2.7.1.33
   ATP + PAN ⇌ ADP + H+ + 4-phosphopantothenate  (cytosol)
   Genes: PMOB_RS09100
   KEGG R03018

4. (R)-4'-Phosphopantothenate:L-cysteine ligase (rxn09177_c0), EC 6.3.2.5
   CTP + L-Cysteine + 4-phosphopantothenate → PPi + CMP + 2 H+ + (R)-4'-Phosphopantothenoyl-L-cysteine  (cytosol)
   Genes: PMOB_RS03080
   KEGG R04231

5. N-[(R)-4'-Phosphopantothenoyl]-L-cysteine carboxy-lyase (rxn02341_c0), EC 4.1.1.36
   H+ + (R)-4'-Phosphopantothenoyl-L-cysteine → CO2 + Phosphopantetheine  (cytosol)
   Genes: PMOB_RS03080
   KEGG R03269

6. ATP:pantetheine-4'-phosphate adenylyltransferase (rxn02175_c0), EC 2.7.7.3
   ATP + Phosphopantetheine ⇌ PPi + Dephospho-CoA  (cytosol)
   Genes: PMOB_RS08845
   KEGG R03035

7. ATP:dephospho-CoA 3'-phosphotransferase (rxn00100_c0), EC 2.7.1.24
   ATP + Dephospho-CoA → ADP + CoA + H+  (cytosol)
   Genes: PMOB_RS05495
   KEGG R00130

8. (R)-4'-Phosphopantothenate:L-cysteine ligase (rxn12512_c0), EC 6.3.2.5, 6.3.2.51
   ATP + L-Cysteine + 4-phosphopantothenate → PPi + AMP + 2 H+ + (R)-4'-Phosphopantothenoyl-L-cysteine  (cytosol)
   Genes: PMOB_RS03080
   KEGG R04230

9. (R)-Pantoate:NADP+ 2-oxidoreductase (rxn01790_c0), EC 1.1.1.169
   NADP + Pantoate ⇌ NADPH + H+ + 2-Dehydropantoate  (cytosol)
   Genes: PMOB_RS08175
   KEGG R02472

10. 2,3-Dihydroxy-3-methylbutanoate:NADP+ oxidoreductase (isomerizing) (rxn02186_c0), EC 1.1.1.86
   NADPH + H+ + ALCTT ⇌ NADP + 2,3-Dihydroxy-isovalerate  (cytosol)
   Genes: PMOB_RS08175
   KEGG R03051

11. 2,3-Dihydroxy-3-methylbutanoate hydro-lyase (rxn00898_c0), EC 4.2.1.9
   2,3-Dihydroxy-isovalerate → H2O + 3-Methyl-2-oxobutanoate  (cytosol)
   Genes: PMOB_RS08190
   KEGG R01209

12. 5,10-Methylenetetrahydrofolate:3-methyl-2-oxobutanoate hydroxymethyltransferase (rxn00912_c0), EC 2.1.2.11
   H2O + 3-Methyl-2-oxobutanoate + 5-10-Methylenetetrahydrofolate → Tetrahydrofolate + 2-Dehydropantoate  (cytosol)
   KEGG R01226

Genes: PMOB_RS03080, PMOB_RS08190, PMOB_RS05495, PMOB_RS08845, PMOB_RS05160, PMOB_RS09100, PMOB_RS08175